Folate Metabolism in an organism or community that the file does not name
Subsystem of 1334_or_mb1_mdr_rdr_dp_mb2_lib_bz_fix (JorgeAEP/JorgeEspejel_MasterThesis), a genome-scale metabolic model of an organism or community that the file does not name. It holds 12 reactions and 18 genes.
The model file names no subsystems; reactions are grouped by the subsystem or pathway that their identifiers have in BiGG, VMH, KEGG or MetaCyc, so a group may be only a fragment of its pathway.

1. Alkaline phosphatase  Dihydroneopterin (AKP1), EC 3.1.3.1
   2-Amino-4-hydroxy-6-(erythro-1,2,3-trihydroxypropyl)dihydropteridine triphosphate + 3 H2O -> Dihydroneopterin + 2 H+ + 3 Phosphate  (cytosol)
   Genes: BIPGIN_02209

2. Aminomethyltransferase (FOMETRi), EC 2.1.2.10
   5-Formyltetrahydrofolate + H+ -> H2O + 5,10-Methenyltetrahydrofolate  (cytosol)
   Genes: BIPGIN_00762 or BIPGIN_02964

3. Methenyltetrahydrofolate cyclohydrolase (MTHFC), EC 1.5.1.15, 3.5.4.9
   H2O + 5,10-Methenyltetrahydrofolate <-> 10-Formyltetrahydrofolate + H+  (cytosol)
   Genes: BIPGIN_00397 or BIPGIN_02926

4. Formyltetrahydrofolate deformylase (FTHFD), EC 3.5.1.10
   10-Formyltetrahydrofolate + H2O -> Formate + H+ + 5,6,7,8-Tetrahydrofolate  (cytosol)
   Genes: BIPGIN_00399 or BIPGIN_02067 or BIPGIN_02083 or BIPGIN_04128

5. Formate-tetrahydrofolate ligase (FTHFLi), EC 6.3.4.3
   ATP + Formate + 5,6,7,8-Tetrahydrofolate -> 10-Formyltetrahydrofolate + ADP + Phosphate  (cytosol)
   Genes: BIPGIN_02926

6. Glycine Cleavage System (GLYCL), EC 1.4.4.2, 1.8.1.4, 2.1.2.10
   Glycine + Nicotinamide adenine dinucleotide + 5,6,7,8-Tetrahydrofolate -> CO2 + 5,10-Methylenetetrahydrofolate + Nicotinamide adenine dinucleotide - reduced + Ammonium  (cytosol)
   Genes: BIPGIN_00761 or BIPGIN_00762 or BIPGIN_00763 or BIPGIN_04610

7. Methylenetetrahydrofolate dehydrogenase (NADP) (MTHFD), EC 1.5.1.5
   5,10-Methylenetetrahydrofolate + Nicotinamide adenine dinucleotide phosphate <-> 5,10-Methenyltetrahydrofolate + Nicotinamide adenine dinucleotide phosphate - reduced  (cytosol)
   Genes: BIPGIN_00397

8. Methylenetetrahydrofolate dehydrogenase  NAD (MTHFD2i), EC 1.5.1.15
   5,10-Methylenetetrahydrofolate + Nicotinamide adenine dinucleotide -> 5,10-Methenyltetrahydrofolate + Nicotinamide adenine dinucleotide - reduced  (cytosol)
   Genes: BIPGIN_04040

9. 5,10-methylenetetrahydrofolate reductase (NADH) (MTHFR2), EC 1.5.1.20
   2 H+ + 5,10-Methylenetetrahydrofolate + Nicotinamide adenine dinucleotide - reduced -> 5-Methyltetrahydrofolate + Nicotinamide adenine dinucleotide  (cytosol)
   Genes: BIPGIN_03492

10. Glycolaldehyde dehydrogenase (GCALDD), EC 1.2.1.21
   Glycolaldehyde + H2O + Nicotinamide adenine dinucleotide -> Glycolate + 2 H+ + Nicotinamide adenine dinucleotide - reduced  (cytosol)
   Genes: BIPGIN_03495 or BIPGIN_04288 or BIPGIN_04316

11. 2-amino-4-hydroxy-6-hydroxymethyldihydropteridine diphosphokinase (HPPK)
   2 Amino 4 hydroxy 6 hydroxymethyl 7 8 dihydropteridine + ATP -> 2 Amino 4 hydroxy 6 hydroxymethyl 7 8 dihydropteridine diphosphate + AMP + H+  (cytosol)

12. Dihydropteroate synthase (FOLD3), EC 2.5.1.15
   2 Amino 4 hydroxy 6 hydroxymethyl 7 8 dihydropteridine diphosphate + 4-Aminobenzoate -> Dihydropteroate + Diphosphate  (cytosol)
   Genes: BIPGIN_01354